GEM-MIT1002_Prokka_SEED_model (C-CoMP-STC/GEM-mit1002): Glycolysis / Gluconeogenesis
Organism: Alteromonas macleodii
20 reactions and 28 genes.
The model file names no subsystems; reactions are grouped by the subsystem or pathway that their identifiers have in BiGG, VMH, KEGG or MetaCyc, so a group may be only a fragment of its pathway.

1. ATP oxaloacetate carboxy lyase transphosphorylatingphosphoenolpyruvate forming (rxn00247_c0), EC 4.1.1.49
   ATP + Oxaloacetate → ADP + CO2 + Phosphoenolpyruvate  (cytosol_0)
   Genes: MIT1002_03972

2. ATP pyruvate 2 O phosphotransferase (rxn00148_c0), EC 2.7.1.40
   ADP + Phosphoenolpyruvate + H+ → ATP + Pyruvate  (cytosol_0)
   Genes: MIT1002_02409

3. pyruvate thiamin diphosphate acetaldehydetransferase decarboxylating (rxn00011_c0), EC 1.2.4.1, 2.2.1.6, 4.1.1.1
   Pyruvate + TPP + H+ → CO2 + 2-Hydroxyethyl-ThPP  (cytosol_0)
   Genes: MIT1002_00503 or MIT1002_03780 or MIT1002_00504 or MIT1002_02012 or MIT1002_03003

4. 2-(alpha-Hydroxyethyl)thiamine diphosphate:lipoamide (rxn02342_c0), EC 1.2.4.1
   Lipoamide + 2-Hydroxyethyl-ThPP → TPP + S-Acetyldihydrolipoamide  (cytosol_0)
   Genes: MIT1002_02012 or MIT1002_03003

5. acetyl-CoA:enzyme N6-(dihydrolipoyl)lysine S-acetyltransferase (rxn01871_c0), EC 2.3.1.12
   CoA + S-Acetyldihydrolipoamide → Acetyl-CoA + Dihydrolipoamide  (cytosol_0)
   Genes: MIT1002_03002

6. 2 phospho D glycerate hydro lyase phosphoenolpyruvate forming (rxn00459_c0), EC 4.2.1.11
   2-Phospho-D-glycerate ⇌ H2O + Phosphoenolpyruvate  (cytosol_0)
   Genes: MIT1002_00951

7. D-Glyceraldehyde-3-phosphate:NAD+ oxidoreductase(phosphorylating) (rxn00781_c0), EC 1.2.1.12, 1.2.1.59
   NAD + Phosphate + Glyceraldehyde3-phosphate ⇌ NADH + H+ + 1,3-Bisphospho-D-glycerate  (cytosol_0)
   Genes: MIT1002_02401

8. ATP:3-phospho-D-glycerate 1-phosphotransferase (rxn01100_c0), EC 2.7.2.3
   ATP + 3-Phosphoglycerate ⇌ ADP + 1,3-Bisphospho-D-glycerate  (cytosol_0)
   Genes: MIT1002_00863

9. D glyceraldehyde 3 phosphate aldose ketose isomerase (rxn00747_c0), EC 5.3.1.1
   Glyceraldehyde3-phosphate ⇌ Glycerone-phosphate  (cytosol_0)
   Genes: MIT1002_01868

10. 2-Phospho-D-glycerate 2,3-phosphomutase (rxn01106_c0), EC 5.4.2.1, 5.4.2.11, 5.4.2.12
   2-Phospho-D-glycerate ⇌ 3-Phosphoglycerate  (cytosol_0)
   Genes: MIT1002_00378

11. Ethanol:NAD+ oxidoreductase (rxn00543_c0), EC 1.1.1.1, 1.1.1.71
   NAD + Ethanol ⇌ NADH + H+ + Acetaldehyde  (cytosol_0)
   Genes: MIT1002_00636 or MIT1002_03255 or MIT1002_02315

12. Ethanol:NADP+ oxidoreductase (rxn00536_c0), EC 1.1.1.2, 1.1.1.71
   NADP + Ethanol ⇌ NADPH + H+ + Acetaldehyde  (cytosol_0)
   Genes: MIT1002_01507

13. ethanol cytochrome c oxidoreductase (rxn03517_c0), EC 1.1.2.8
   Pyrroloquinoline-quinone + Ethanol ⇌ Acetaldehyde + PQQH2  (cytosol_0)
   Genes: MIT1002_03279 or MIT1002_01197

14. Acetate:CoA ligase (AMP-forming) (rxn00175_c0), EC 6.2.1.1
   ATP + CoA + Acetate → PPi + AMP + Acetyl-CoA + H+  (cytosol_0)
   Genes: MIT1002_03516 or MIT1002_01463

15. alpha-D-Glucose 1-phosphate 1,6-phosphomutase (rxn00704_c0), EC 5.4.2.2, 5.4.2.5
   Glucose-1-phosphate ⇌ D-glucose-6-phosphate  (cytosol_0)
   Genes: MIT1002_01534 or MIT1002_01940

16. alpha-D-Glucose 6-phosphate ketol-isomerase (rxn01977_c0), EC 5.1.3.15, 5.3.1.9
   D-glucose-6-phosphate ⇌ beta-D-Glucose 6-phosphate  (cytosol_0)
   Genes: MIT1002_03081 or MIT1002_02402

17. beta-D-Glucose 6-phosphate ketol-isomerase (rxn02380_c0), EC 5.3.1.9
   beta-D-Glucose 6-phosphate ⇌ D-fructose-6-phosphate  (cytosol_0)
   Genes: MIT1002_03081

18. ATP beta D glucose 6 phosphotransferase (rxn01169_c0), EC 2.7.1.1, 2.7.1.2
   ATP + beta-D-Glucose ⇌ ADP + H+ + beta-D-Glucose 6-phosphate  (cytosol_0)
   Genes: MIT1002_02404

19. D glucose 1 epimerase (rxn01171_c0), EC 5.1.3.3
   D-Glucose ⇌ beta-D-Glucose  (cytosol_0)
   Genes: MIT1002_00187

20. enzyme N6-(dihydrolipoyl)lysine:NAD+ oxidoreductase (rxn15694_c0), EC 1.8.1.4
   NAD + Dihydrolipoamide-E ⇌ NADH + H+ + Enzyme N6-(lipoyl)lysine  (cytosol_0)
   Genes: MIT1002_03001